# Microbial metabolism in diverse environments - Alicyclobacillus mengziensis (part 2 of 2)
KEGG pathway afx01120
Organism: Alicyclobacillus mengziensis (Prokaryotes > Bacteria > Bacilli > Alicyclobacillus)
Derived from the reference map by orthology, which does not show that the pathway is active here.

[Further reactions]
Succinate semialdehyde <=> Succinate. Succinate semialdehyde + NADP+ + H2O <=> Succinate + NADPH + H+ (R00714, EC 1.2.1.16, 1.2.1.79). Catalysed by succinate-semialdehyde dehydrogenase / glutarate-semialdehyde dehydrogenase: JZ786_10475.
(S)-3-Hydroxybutanoyl-CoA <=> Acetoacetyl-CoA. (S)-3-Hydroxybutanoyl-CoA + NADP+ <=> Acetoacetyl-CoA + NADPH + H+ (R01976, EC 1.1.1.157). Catalysed by 3-hydroxybutyryl-CoA dehydrogenase: JZ786_00735, JZ786_20655.
Adipyl-CoA <=> 5-Carboxy-2-pentenoyl-CoA. Adipyl-CoA + FAD <=> 5-Carboxy-2-pentenoyl-CoA + FADH2 (R06943, EC 1.3.99.-). Catalysed by acyl-CoA dehydrogenase: JZ786_16840.
L-Glutamate <=> L-Glutamine. 2 L-Glutamate + NADP+ <=> L-Glutamine + 2-Oxoglutarate + NADPH + H+ (R00114, EC 1.4.1.13). Catalysed by glutamate synthase (NADPH) large chain: JZ786_11315.
L-Glutamate <=> 2-Oxoglutarate. L-Glutamate + NAD+ + H2O <=> 2-Oxoglutarate + Ammonia + NADH + H+ (R00243, EC 1.4.1.2). Catalysed by glutamate dehydrogenase: JZ786_11675, JZ786_14465, JZ786_18840.
2-Oxoglutarate <=> Succinyl-CoA. 2-Oxoglutarate + CoA + NAD+ <=> Succinyl-CoA + CO2 + NADH + H+ (R08549, EC 1.2.1.105). Catalysed by 2-oxoglutarate dehydrogenase E1 component: JZ786_14520; dihydrolipoyl dehydrogenase: lpdA; 2-oxoglutarate dehydrogenase E2 component (dihydrolipoamide succinyltransferase): odhB (JZ786_14515).
L-Glutamate <=> 4-Aminobutanoate. L-Glutamate <=> 4-Aminobutanoate + CO2 (R00261, EC 4.1.1.15). Catalysed by glutamate decarboxylase: JZ786_10960.
L-Glutamyl-tRNA(Glu) <=> (S)-4-Amino-5-oxopentanoate. L-Glutamyl-tRNA(Glu) + NADPH + H+ <=> (S)-4-Amino-5-oxopentanoate + tRNA(Glu) + NADP+ (R04109, EC 1.2.1.70). Catalysed by glutamyl-tRNA reductase: JZ786_15470.
(S)-4-Amino-5-oxopentanoate <=> 5-Aminolevulinate. 5-Aminolevulinate <=> (S)-4-Amino-5-oxopentanoate (R02272, EC 5.4.3.8). Catalysed by glutamate-1-semialdehyde 2,1-aminomutase: hemL (JZ786_15445), JZ786_16760.
5-Aminolevulinate <=> Porphobilinogen. 2 5-Aminolevulinate <=> Porphobilinogen + 2 H2O (R00036, EC 4.2.1.24). Catalysed by porphobilinogen synthase: hemB (JZ786_15450).
Porphobilinogen <=> Hydroxymethylbilane. 4 Porphobilinogen + H2O <=> Hydroxymethylbilane + 4 Ammonia (R00084, EC 2.5.1.61). Catalysed by hydroxymethylbilane synthase: hemC (JZ786_15460).
Hydroxymethylbilane <=> Uroporphyrinogen III. Hydroxymethylbilane <=> Uroporphyrinogen III + H2O (R03165, EC 4.2.1.75). Catalysed by uroporphyrinogen-III synthase: JZ786_15455; uroporphyrinogen III methyltransferase / synthase: cobA (JZ786_06475).
Uroporphyrinogen III <=> Precorrin 2. 2 S-Adenosyl-L-methionine + Uroporphyrinogen III <=> 2 S-Adenosyl-L-homocysteine + Precorrin 2 (R03194, EC 2.1.1.107). Catalysed by uroporphyrinogen III methyltransferase / synthase: cobA.
Isocitrate <=> Glyoxylate. Isocitrate <=> Succinate + Glyoxylate (R00479, EC 4.1.3.1). Catalysed by isocitrate/methylisocitrate lyase: aceA.
Isocitrate <=> 2-Oxoglutarate. Isocitrate + NAD+ <=> 2-Oxoglutarate + CO2 + NADH + H+ (R00709, EC 1.1.1.41). Catalysed by isocitrate dehydrogenase (NAD+): JZ786_04245.
3-Phospho-D-glycerate <=> 3-Phosphonooxypyruvate. 3-Phospho-D-glycerate + NAD+ <=> 3-Phosphonooxypyruvate + NADH + H+ (R01513, EC 1.1.1.95). Catalysed by D-3-phosphoglycerate dehydrogenase / 2-oxoglutarate reductase: JZ786_08625.
Glycerone phosphate <=> Methylglyoxal. Glycerone phosphate <=> Methylglyoxal + Orthophosphate (R01016, EC 4.2.3.3). Catalysed by methylglyoxal synthase: mgsA (JZ786_14190).
D-Fructose 6-phosphate <=> D-Fructose 1,6-bisphosphate. Diphosphate + D-Fructose 6-phosphate <=> Orthophosphate + D-Fructose 1,6-bisphosphate (R00764, EC 2.7.1.90). Catalysed by ATP-dependent phosphofructokinase / diphosphate-dependent phosphofructokinase: JZ786_10465.
D-Ribose 5-phosphate <=> 5-Phospho-alpha-D-ribose 1-diphosphate. ATP + D-Ribose 5-phosphate <=> AMP + 5-Phospho-alpha-D-ribose 1-diphosphate (R01049, EC 2.7.6.1). Catalysed by ribose-phosphate pyrophosphokinase: JZ786_02530.
Glutaryl-CoA <=> Glutaconyl-1-CoA. Glutaryl-CoA + Acceptor <=> Glutaconyl-1-CoA + Reduced acceptor (R05579, EC 1.3.99.32). Catalysed by glutaryl-CoA dehydrogenase (non-decarboxylating): JZ786_01490.
D-Lysine <=> 6-Amino-2-oxohexanoate. D-Lysine + 2-Oxo acid <=> 6-Amino-2-oxohexanoate + D-Amino acid (R02851, EC 2.6.1.21). Catalysed by D-alanine transaminase: JZ786_09475.
L-Serine <=> O-Acetyl-L-serine. L-Serine + Acetyl-CoA <=> O-Acetyl-L-serine + CoA (R00586, EC 2.3.1.30). Catalysed by serine O-acetyltransferase: JZ786_20600.
Hydrogen sulfide + O-Acetyl-L-serine <=> Acetate + L-Cysteine. O-Acetyl-L-serine + Hydrogen sulfide <=> L-Cysteine + Acetate (R00897, EC 2.5.1.47). Catalysed by cysteine synthase: cysK (JZ786_18795), cysK (JZ786_20465).
L-Serine <=> 5,10-Methylenetetrahydromethanopterin. L-Serine + 5,6,7,8-Tetrahydromethanopterin <=> 5,10-Methylenetetrahydromethanopterin + Glycine + H2O (R09099, EC 2.1.2.1). Catalysed by glycine hydroxymethyltransferase: JZ786_00610.
2-Phospho-D-glycerate <=> 3-Phospho-D-glycerate (R01518, EC 5.4.2.11, 5.4.2.12). Catalysed by 2,3-bisphosphoglycerate-dependent phosphoglycerate mutase: JZ786_13895; 2,3-bisphosphoglycerate-independent phosphoglycerate mutase: JZ786_06295; 2,3-bisphosphoglycerate-dependent phosphoglycerate mutase: JZ786_15245.
alpha-D-Glucose 6-phosphate <=> beta-D-Fructose 6-phosphate (R02740, EC 5.3.1.9). Catalysed by glucose-6-phosphate isomerase: JZ786_18405.
Homogentisate <=> 4-Maleylacetoacetate. Homogentisate + Oxygen <=> 4-Maleylacetoacetate (R02519, EC 1.13.11.5). Catalysed by homogentisate 1,2-dioxygenase: JZ786_09370.
4-Hydroxybenzoate <=> Phenol. 4-Hydroxybenzoate <=> Phenol + CO2 (R01238, EC 4.1.1.61). Catalysed by flavin prenyltransferase: JZ786_23140.
3,4-Dihydroxybenzoate <=> 4-Carboxy-2-hydroxymuconate semialdehyde. 3,4-Dihydroxybenzoate + Oxygen <=> 4-Carboxy-2-hydroxymuconate semialdehyde (R01632, EC 1.13.11.8). Catalysed by protocatechuate 4,5-dioxygenase, alpha chain: JZ786_13055.
Formate <=> CO2. Formate + NAD+ <=> H+ + CO2 + NADH (R00519, EC 1.17.1.9). Catalysed by formate dehydrogenase major subunit: fdhF (JZ786_01140), fdhF (JZ786_11165), fdhF (JZ786_19950), fdhF (JZ786_22435).
Methylitaconate <=> 2,3-Dimethylmaleate (R03070, EC 5.3.3.6). Catalysed by methylitaconate Delta-isomerase: JZ786_13295.
S-(Hydroxymethyl)glutathione <=> S-Formylglutathione. S-(Hydroxymethyl)glutathione + NAD+ <=> S-Formylglutathione + NADH + H+ (R06983, EC 1.1.1.284). Catalysed by S-(hydroxymethyl)glutathione dehydrogenase / alcohol dehydrogenase: JZ786_22385.
Methylamine <=> N-Methyl-L-glutamate. Methylamine + L-Glutamate <=> Ammonia + N-Methyl-L-glutamate (R01586, EC 2.1.1.21). Catalysed by methylamine---glutamate N-methyltransferase subunit C: JZ786_01565.
D-Gluconic acid <=> 6-Phospho-D-gluconate. ATP + D-Gluconic acid <=> ADP + 6-Phospho-D-gluconate (R01737, EC 2.7.1.12). Catalysed by gluconokinase: JZ786_18505.
L-Aspartate 4-semialdehyde <=> (2S,4S)-4-Hydroxy-2,3,4,5-tetrahydrodipicolinate. L-Aspartate 4-semialdehyde + Pyruvate <=> (2S,4S)-4-Hydroxy-2,3,4,5-tetrahydrodipicolinate + H2O (R10147, EC 4.3.3.7). Catalysed by 4-hydroxy-tetrahydrodipicolinate synthase: JZ786_04610, dapA (JZ786_12400).
Ectoine <=> 5-Hydroxyectoine. Ectoine + 2-Oxoglutarate + Oxygen <=> 5-Hydroxyectoine + Succinate + CO2 (R08050, EC 1.14.11.55). Catalysed by ectoine hydroxylase: thpD (JZ786_02055).
3-Hydroxypimeloyl-CoA <=> 3-Oxopimeloyl-CoA. 3-Hydroxypimeloyl-CoA + NAD+ <=> 3-Oxopimeloyl-CoA + NADH + H+ (R05305, EC 1.1.1.35). Catalysed by 3-hydroxyacyl-CoA dehydrogenase: JZ786_09480.
3-Oxopimeloyl-CoA <=> Glutaryl-CoA. 3-Oxopimeloyl-CoA + CoA <=> Glutaryl-CoA + Acetyl-CoA (R05586, EC 2.3.1.16). Catalysed by acetyl-CoA acyltransferase: JZ786_08395, JZ786_09485, JZ786_15880.
(S)-Allantoin <=> Allantoate. (S)-Allantoin + H2O <=> Allantoate (R02425, EC 3.5.2.5). Catalysed by allantoinase: allB (JZ786_10820), allB (JZ786_23990).
Ammonia <=> L-Glutamine. ATP + L-Glutamate + Ammonia <=> ADP + Orthophosphate + L-Glutamine (R00253, EC 6.3.1.2). Catalysed by glutamine synthetase: glnA (JZ786_08220), glnA (JZ786_13090), JZ786_21060.
Allantoate <=> (S)-Ureidoglycine. Allantoate + H2O <=> (S)-Ureidoglycine + Ammonia + CO2 (R02423, EC 3.5.3.9). Catalysed by allantoate deiminase: JZ786_18545.
Acrylic acid <=> Acrylamide. Acrylic acid + Ammonia <=> Acrylamide + H2O (R05551, EC 3.5.1.4). Catalysed by amidase: JZ786_02125, JZ786_08205, JZ786_18150.
3'-Phosphoadenylyl sulfate <=> Adenylyl sulfate. 3'-Phosphoadenylyl sulfate + H2O <=> Adenylyl sulfate + Orthophosphate (R00508, EC 3.1.3.7). Catalysed by 3'(2'), 5'-bisphosphate nucleotidase: cysQ (JZ786_21275); bifunctional oligoribonuclease and PAP phosphatase NrnA: JZ786_12340.
O-Succinyl-L-homoserine + Hydrogen sulfide <=> L-Homocysteine + Succinate (R01288, EC 2.5.1.48). Catalysed by cystathionine gamma-synthase: JZ786_11440.
Hydrogen sulfide <=> Polysulfide. n Hydrogen sulfide + n Quinone <=> Polysulfide + n Hydroquinone (R10152, EC 1.8.5.4). Catalysed by sulfide:quinone oxidoreductase: JZ786_01485, JZ786_15095, JZ786_17800.
Thiosulfate <=> Sulfite. Thiosulfate + Cyanide ion <=> Sulfite + Thiocyanate (R01931, EC 2.8.1.1). Catalysed by thiosulfate/3-mercaptopyruvate sulfurtransferase: JZ786_08920.
D-Glucose 1-phosphate <=> UDP-glucose. UTP + D-Glucose 1-phosphate <=> Diphosphate + UDP-glucose (R00289, EC 2.7.7.9). Catalysed by UTP--glucose-1-phosphate uridylyltransferase: galU (JZ786_12840), galU (JZ786_22525).
UDP-glucose <=> UDP-glucuronate. UDP-glucose + H2O + 2 NAD+ <=> UDP-glucuronate + 2 NADH + 2 H+ (R00286, EC 1.1.1.22). Catalysed by UDPglucose 6-dehydrogenase: JZ786_13185, JZ786_18020.
Ethanol <=> Acetaldehyde. Ethanol + NAD+ <=> Acetaldehyde + NADH + H+ (R00754, EC 1.1.1.1). Catalysed by alcohol dehydrogenase: JZ786_02195, JZ786_16995; S-(hydroxymethyl)glutathione dehydrogenase / alcohol dehydrogenase: JZ786_22385; alcohol dehydrogenase, propanol-preferring: JZ786_19245.
D-Fructose 1-phosphate <=> Glycerone phosphate. D-Fructose 1-phosphate <=> Glycerone phosphate + D-Glyceraldehyde (R02568, EC 4.1.2.13). Catalysed by fructose-bisphosphate aldolase, class I: JZ786_08775.
alpha-D-Glucose <=> beta-D-Glucose (R01602, EC 5.1.3.3). Catalysed by aldose 1-epimerase: JZ786_22480.
beta-D-Glucose <=> beta-D-Glucose 6-phosphate. ATP + beta-D-Glucose <=> ADP + beta-D-Glucose 6-phosphate (R01600, EC 2.7.1.2). Catalysed by glucokinase: JZ786_04075, JZ786_10635, JZ786_18290.
alpha-D-Glucose <=> alpha-D-Glucose 6-phosphate. ATP + alpha-D-Glucose <=> ADP + alpha-D-Glucose 6-phosphate (R01786, EC 2.7.1.2). Catalysed by glucokinase: JZ786_04075, JZ786_10635, JZ786_18290.
D-Glucose 1-phosphate <=> alpha-D-Glucose 6-phosphate (R00959, EC 5.4.2.2). Catalysed by phosphoglucomutase: JZ786_03705.
Butanoyl-CoA <=> Crotonoyl-CoA. Butanoyl-CoA + NAD+ <=> Crotonoyl-CoA + NADH + H+ (R01171, EC 1.3.1.44). Catalysed by enoyl-[acyl-carrier protein] reductase / trans-2-enoyl-CoA reductase (NAD+): JZ786_08505.
Butanoyl-CoA <=> Crotonoyl-CoA. Butanoyl-CoA + FAD <=> FADH2 + Crotonoyl-CoA (R01175, EC 1.3.8.1). Catalysed by butyryl-CoA dehydrogenase: JZ786_00720, JZ786_04595, JZ786_19725.
2,4,6/3,5-Pentahydroxycyclohexanone <=> 3D-3,5/4-Trihydroxycyclohexane-1,2-dione. 2,4,6/3,5-Pentahydroxycyclohexanone <=> 3D-3,5/4-Trihydroxycyclohexane-1,2-dione + H2O (R02782, EC 4.2.1.44). Catalysed by inosose dehydratase: JZ786_10320.
5-Deoxy-D-glucuronate <=> 2-Deoxy-5-keto-D-gluconic acid (R08503, EC 5.3.1.30). Catalysed by 5-deoxy-glucuronate isomerase: iolB (JZ786_22355).
Pyridoxine <=> Pyridoxal. Pyridoxine + NADP+ <=> Pyridoxal + NADPH + H+ (R01708, EC 1.1.1.65). Catalysed by pyridoxine 4-dehydrogenase: JZ786_08110.
L-Homoserine <=> O-Phospho-L-homoserine. ATP + L-Homoserine <=> ADP + O-Phospho-L-homoserine (R01771, EC 2.7.1.39). Catalysed by homoserine kinase: thrB (JZ786_05970).
O-Phospho-L-homoserine <=> L-Threonine. O-Phospho-L-homoserine + H2O <=> L-Threonine + Orthophosphate (R01466, EC 4.2.3.1). Catalysed by threonine synthase: JZ786_05975, JZ786_20030, JZ786_21925.
L-Threonine <=> Glycine. L-Threonine <=> Glycine + Acetaldehyde (R00751, EC 4.1.2.48). Catalysed by threonine aldolase: ltaE (JZ786_16730).
L-Homoserine <=> L-Aspartate 4-semialdehyde. L-Homoserine + NAD+ <=> L-Aspartate 4-semialdehyde + NADH + H+ (R01773, EC 1.1.1.3). Catalysed by homoserine dehydrogenase: JZ786_05965, JZ786_08990.
L-Homoserine <=> L-Aspartate 4-semialdehyde. L-Homoserine + NADP+ <=> L-Aspartate 4-semialdehyde + NADPH + H+ (R01775, EC 1.1.1.3). Catalysed by homoserine dehydrogenase: JZ786_05965, JZ786_08990.
L-Homoserine <=> O-Succinyl-L-homoserine. Succinyl-CoA + L-Homoserine <=> CoA + O-Succinyl-L-homoserine (R01777, EC 2.3.1.46). Catalysed by homoserine O-acetyltransferase/O-succinyltransferase: JZ786_08985.
L-Rhamnose <=> L-Rhamnulose (R02437, EC 5.3.1.14). Catalysed by L-rhamnose isomerase / sugar isomerase: rhaI (JZ786_10290).
L-Rhamnulose <=> L-Rhamnulose 1-phosphate. ATP + L-Rhamnulose <=> ADP + L-Rhamnulose 1-phosphate (R03014, EC 2.7.1.5). Catalysed by rhamnulokinase: JZ786_10280.
(S)-Lactate <=> Pyruvate. (S)-Lactate + NAD+ <=> Pyruvate + NADH + H+ (R00703, EC 1.1.1.27). Catalysed by L-lactate dehydrogenase: JZ786_22725.
N-Succinyl-LL-2,6-diaminoheptanedioate <=> LL-2,6-Diaminoheptanedioate. N-Succinyl-LL-2,6-diaminoheptanedioate + H2O <=> Succinate + LL-2,6-Diaminoheptanedioate (R02734, EC 3.5.1.18). Catalysed by succinyl-diaminopimelate desuccinylase: JZ786_10865, pepV (JZ786_14475), JZ786_19490.
LL-2,6-Diaminoheptanedioate <=> meso-2,6-Diaminoheptanedioate (R02735, EC 5.1.1.7). Catalysed by diaminopimelate epimerase: JZ786_15730.
meso-2,6-Diaminoheptanedioate <=> L-Lysine. meso-2,6-Diaminoheptanedioate <=> L-Lysine + CO2 (R00451, EC 4.1.1.20). Catalysed by diaminopimelate decarboxylase: lysA (JZ786_06215).
2-Carboxy-2,5-dihydro-5-oxofuran-2-acetate <=> 2-Oxo-2,3-dihydrofuran-5-acetate. 2-Carboxy-2,5-dihydro-5-oxofuran-2-acetate <=> 2-Oxo-2,3-dihydrofuran-5-acetate + CO2 (R03470, EC 4.1.1.44). Catalysed by 4-carboxymuconolactone decarboxylase: pcaC (JZ786_10730).
D-Allose 6-phosphate <=> D-Allulose 6-phosphate (R09030, EC 5.3.1.6). Catalysed by ribose 5-phosphate isomerase B: rpiB.
3-Hydroxy-3-(4-methylpent-3-en-1-yl)glutaryl-CoA <=> 7-Methyl-3-oxo-6-octenoyl-CoA. 3-Hydroxy-3-(4-methylpent-3-en-1-yl)glutaryl-CoA <=> 7-Methyl-3-oxo-6-octenoyl-CoA + Acetate (R08090, EC 4.1.3.4). Catalysed by hydroxymethylglutaryl-CoA lyase: JZ786_21240, JZ786_23340.
7-Methyl-3-oxo-6-octenoyl-CoA <=> 5-Methylhex-4-enoyl-CoA + Acetyl-CoA. 7-Methyl-3-oxo-6-octenoyl-CoA + CoA <=> 5-Methylhex-4-enoyl-CoA + Acetyl-CoA (R08091, EC 2.3.1.16). Catalysed by acetyl-CoA acyltransferase: JZ786_08395, JZ786_09485, JZ786_15880.
(2E)-5-Methylhexa-2,4-dienoyl-CoA <=> 3-Hydroxy-5-methylhex-4-enoyl-CoA. (2E)-5-Methylhexa-2,4-dienoyl-CoA + H2O <=> 3-Hydroxy-5-methylhex-4-enoyl-CoA (R08093, EC 4.2.1.17). Catalysed by enoyl-CoA hydratase: JZ786_01700.
5-Methyl-3-oxo-4-hexenoyl-CoA <=> 3-Methylcrotonyl-CoA. 5-Methyl-3-oxo-4-hexenoyl-CoA + CoA <=> 3-Methylcrotonyl-CoA + Acetyl-CoA (R08095, EC 2.3.1.16). Catalysed by acetyl-CoA acyltransferase: JZ786_08395, JZ786_09485, JZ786_15880.
4-Hydroxyphenylglyoxylate <=> 4-Hydroxybenzaldehyde. 4-Hydroxyphenylglyoxylate <=> 4-Hydroxybenzaldehyde + CO2 (R02672, EC 4.1.1.7). Catalysed by benzoylformate decarboxylase: JZ786_22715.
O-Phospho-L-serine <=> 3-Phosphonooxypyruvate. O-Phospho-L-serine + 2-Oxoglutarate <=> 3-Phosphonooxypyruvate + L-Glutamate (R04173, EC 2.6.1.52). Catalysed by phosphoserine aminotransferase: serC (JZ786_08630).
2,3,4,5-Tetrahydrodipicolinate <=> (2S,4S)-4-Hydroxy-2,3,4,5-tetrahydrodipicolinate. 2,3,4,5-Tetrahydrodipicolinate + NAD+ + H2O <=> (2S,4S)-4-Hydroxy-2,3,4,5-tetrahydrodipicolinate + NADH + H+ (R04198, EC 1.17.1.8). Catalysed by 4-hydroxy-tetrahydrodipicolinate reductase: JZ786_14195.
2,3,4,5-Tetrahydrodipicolinate <=> (2S,4S)-4-Hydroxy-2,3,4,5-tetrahydrodipicolinate. 2,3,4,5-Tetrahydrodipicolinate + NADP+ + H2O <=> (2S,4S)-4-Hydroxy-2,3,4,5-tetrahydrodipicolinate + NADPH + H+ (R04199, EC 1.17.1.8). Catalysed by 4-hydroxy-tetrahydrodipicolinate reductase: JZ786_14195.
Protoanemonin <=> cis-Acetylacrylate. Protoanemonin + H2O <=> cis-Acetylacrylate (R05510, EC 3.1.1.45). Catalysed by carboxymethylenebutenolidase: JZ786_03695.
N-Succinyl-LL-2,6-diaminoheptanedioate <=> N-Succinyl-2-L-amino-6-oxoheptanedioate. N-Succinyl-LL-2,6-diaminoheptanedioate + 2-Oxoglutarate <=> N-Succinyl-2-L-amino-6-oxoheptanedioate + L-Glutamate (R04475, EC 2.6.1.17). Catalysed by acetylornithine/N-succinyldiaminopimelate aminotransferase: JZ786_11305.
cis-4-Carboxymethylenebut-2-en-4-olide <=> 2-Maleylacetate. cis-4-Carboxymethylenebut-2-en-4-olide + H2O <=> 2-Maleylacetate (R03893, EC 3.1.1.45). Catalysed by carboxymethylenebutenolidase: JZ786_03695.
Ethanol <=> Acetaldehyde. Ethanol + 2 Ferricytochrome c <=> 2 Ferrocytochrome c + Acetaldehyde + 2 H+ (R05198, EC 1.1.2.8). Catalysed by alcohol dehydrogenase (cytochrome c): JZ786_13650, JZ786_14040.
2-Chloroethanol <=> Chloroacetaldehyde. 2-Chloroethanol + 2 Ferricytochrome c <=> Chloroacetaldehyde + 2 Ferrocytochrome c + 2 H+ (R05285, EC 1.1.2.8). Catalysed by alcohol dehydrogenase (cytochrome c): JZ786_13650, JZ786_14040.
Chloroacetaldehyde <=> Chloroacetic acid. Chloroacetaldehyde + NAD+ + H2O <=> Chloroacetic acid + NADH + H+ (R05286, EC 1.2.1.3). Catalysed by aldehyde dehydrogenase (NAD+): JZ786_10680, JZ786_13230.
Chloroacetic acid <=> Glycolate. Chloroacetic acid + H2O <=> Glycolate + Hydrochloric acid (R05287, EC 3.8.1.2). Catalysed by 2-haloacid dehalogenase: JZ786_08485.
trans-3-Chloro-2-propene-1-ol <=> trans-3-Chloroallyl aldehyde. trans-3-Chloro-2-propene-1-ol + NAD+ <=> trans-3-Chloroallyl aldehyde + NADH + H+ (R05233, EC 1.1.1.1). Catalysed by alcohol dehydrogenase: JZ786_02195, JZ786_16995; S-(hydroxymethyl)glutathione dehydrogenase / alcohol dehydrogenase: JZ786_22385; alcohol dehydrogenase, propanol-preferring: JZ786_19245.
trans-3-Chloroallyl aldehyde <=> trans-3-Chloroacrylic acid. trans-3-Chloroallyl aldehyde + H2O <=> trans-3-Chloroacrylic acid + 2 H+ (R05237, EC 1.2.1.3). Catalysed by aldehyde dehydrogenase (NAD+): JZ786_10680, JZ786_13230.
cis-3-Chloro-2-propene-1-ol <=> cis-3-Chloroallyl aldehyde. cis-3-Chloro-2-propene-1-ol + NAD+ <=> cis-3-Chloroallyl aldehyde + NADH + H+ (R05234, EC 1.1.1.1). Catalysed by alcohol dehydrogenase: JZ786_02195, JZ786_16995; S-(hydroxymethyl)glutathione dehydrogenase / alcohol dehydrogenase: JZ786_22385; alcohol dehydrogenase, propanol-preferring: JZ786_19245.
cis-3-Chloroallyl aldehyde <=> cis-3-Chloroacrylic acid. cis-3-Chloroallyl aldehyde + H2O <=> cis-3-Chloroacrylic acid + 2 H+ (R05238, EC 1.2.1.3). Catalysed by aldehyde dehydrogenase (NAD+): JZ786_10680, JZ786_13230.
Benzoylacetyl-CoA <=> Benzoyl-CoA. Benzoylacetyl-CoA + CoA <=> Benzoyl-CoA + Acetyl-CoA (R05506, EC 2.3.1.16). Catalysed by acetyl-CoA acyltransferase: JZ786_08395, JZ786_09485, JZ786_15880.
cis-2-Chloro-4-carboxymethylenebut-2-en-1,4-olide <=> 2-Chloromaleylacetate. cis-2-Chloro-4-carboxymethylenebut-2-en-1,4-olide + H2O <=> 2-Chloromaleylacetate (R05511, EC 3.1.1.45). Catalysed by carboxymethylenebutenolidase: JZ786_03695.
trans-4-Carboxymethylenebut-2-en-4-olide <=> 2-Maleylacetate. trans-4-Carboxymethylenebut-2-en-4-olide + H2O <=> 2-Maleylacetate (R06838, EC 3.1.1.45). Catalysed by carboxymethylenebutenolidase: JZ786_03695.
Biuret <=> Urea-1-carboxylate. Biuret + H2O <=> Urea-1-carboxylate + Ammonia (R05563, EC 3.5.1.84). Catalysed by biuret amidohydrolase: JZ786_10910.
D-Mannonate <=> 2-Dehydro-3-deoxy-D-gluconate. D-Mannonate <=> 2-Dehydro-3-deoxy-D-gluconate + H2O (R05606, EC 4.2.1.8). Catalysed by mannonate dehydratase: uxuA (JZ786_19470).
2,5-Dichloro-carboxymethylenebut-2-en-4-olide <=> 2,5-Dichloro-4-oxohex-2-enedioate. 2,5-Dichloro-carboxymethylenebut-2-en-4-olide + H2O <=> 2,5-Dichloro-4-oxohex-2-enedioate (R06835, EC 3.1.1.45). Catalysed by carboxymethylenebutenolidase: JZ786_03695.
1-Hydroxymethylnaphthalene <=> 1-Naphthaldehyde. 1-Hydroxymethylnaphthalene + NAD+ <=> 1-Naphthaldehyde + NADH + H+ (R06917, EC 1.1.1.1). Catalysed by alcohol dehydrogenase: JZ786_02195, JZ786_16995; S-(hydroxymethyl)glutathione dehydrogenase / alcohol dehydrogenase: JZ786_22385; alcohol dehydrogenase, propanol-preferring: JZ786_19245.
(2-Naphthyl)methanol <=> 2-Naphthaldehyde. (2-Naphthyl)methanol + NAD+ <=> 2-Naphthaldehyde + NADH + H+ (R06927, EC 1.1.1.1). Catalysed by alcohol dehydrogenase: JZ786_02195, JZ786_16995; S-(hydroxymethyl)glutathione dehydrogenase / alcohol dehydrogenase: JZ786_22385; alcohol dehydrogenase, propanol-preferring: JZ786_19245.
2-Phenylacetamide <=> Phenylacetic acid. 2-Phenylacetamide + H2O <=> Phenylacetic acid + Ammonia (R02540, EC 3.5.1.4). Catalysed by amidase: JZ786_02125, JZ786_08205, JZ786_18150.
alpha-Oxo-benzeneacetic acid <=> Benzaldehyde. alpha-Oxo-benzeneacetic acid <=> Benzaldehyde + CO2 (R01764, EC 4.1.1.7). Catalysed by benzoylformate decarboxylase: JZ786_22715.
Benzamide <=> Benzoate. Benzamide + H2O <=> Benzoate + Ammonia (R05590, EC 3.5.1.4). Catalysed by amidase: JZ786_02125, JZ786_08205, JZ786_18150.
2,4-Diamino-6-nitrotoluene <=> 2,4-Diamino-6-hydroxylaminotoluene (R08034, EC 1.2.7.1). Catalysed by pyruvate ferredoxin oxidoreductase alpha subunit: JZ786_11145; pyruvate ferredoxin oxidoreductase gamma subunit: JZ786_11140.
5-Fluoromuconolactone <=> 2-Maleylacetate. 5-Fluoromuconolactone + H2O <=> 2-Maleylacetate + Hydrofluoric acid (R08120, EC 3.1.1.45). Catalysed by carboxymethylenebutenolidase: JZ786_03695.
4-Fluoromuconolactone <=> 2-Maleylacetate. 4-Fluoromuconolactone + H2O <=> 2-Maleylacetate + Hydrofluoric acid (R08121, EC 3.1.1.45). Catalysed by carboxymethylenebutenolidase: JZ786_03695.
2,3,5-Trichlorodienelactone <=> 2,3,5-Trichloromaleylacetate. 2,3,5-Trichlorodienelactone + H2O <=> 2,3,5-Trichloromaleylacetate (R09136, EC 3.1.1.45). Catalysed by carboxymethylenebutenolidase: JZ786_03695.
3-Chloro-2-methyldienelactone <=> 3-Chloro-2-methylmaleylacetate. 3-Chloro-2-methyldienelactone + H2O <=> 3-Chloro-2-methylmaleylacetate (R09220, EC 3.1.1.45). Catalysed by carboxymethylenebutenolidase: JZ786_03695.
2-Chloro-5-methyl-cis-dienelactone <=> 2-Chloro-5-methylmaleylacetate. 2-Chloro-5-methyl-cis-dienelactone + H2O <=> 2-Chloro-5-methylmaleylacetate (R09222, EC 3.1.1.45). Catalysed by carboxymethylenebutenolidase: JZ786_03695.
3-O-Methylgallate <=> 2-Pyrone-4,6-dicarboxylate. 3-O-Methylgallate + Oxygen <=> 2-Pyrone-4,6-dicarboxylate + Methanol (R04280, EC 1.13.11.8). Catalysed by protocatechuate 4,5-dioxygenase, alpha chain: JZ786_13055.
Gallate <=> (1E)-4-Oxobut-1-ene-1,2,4-tricarboxylate. Gallate + Oxygen <=> (1E)-4-Oxobut-1-ene-1,2,4-tricarboxylate (R09565, EC 1.13.11.8). Catalysed by protocatechuate 4,5-dioxygenase, alpha chain: JZ786_13055.
3-O-Methylgallate <=> 4-Carboxy-2-hydroxy-6-methoxy-6-oxohexa-2,4-dienoate. 3-O-Methylgallate + Oxygen <=> 4-Carboxy-2-hydroxy-6-methoxy-6-oxohexa-2,4-dienoate (R09272, EC 1.13.11.8). Catalysed by protocatechuate 4,5-dioxygenase, alpha chain: JZ786_13055.
2-Furoyl-CoA <=> S-(5-Hydroxy-2-furoyl)-CoA. 2-Furoyl-CoA + Acceptor + H2O <=> S-(5-Hydroxy-2-furoyl)-CoA + Reduced acceptor (R02987, EC 1.3.99.8). Catalysed by 2-furoyl-CoA dehydrogenase 2Fe-2S iron sulfur subunit: JZ786_00980.
3,24-Dioxocholest-4-en-26-oyl-CoA <=> 3-Oxochol-4-en-24-oyl-CoA. 3,24-Dioxocholest-4-en-26-oyl-CoA + CoA <=> 3-Oxochol-4-en-24-oyl-CoA + Propanoyl-CoA (R13467, EC 2.3.1.16). Catalysed by acetyl-CoA acyltransferase: JZ786_08395, JZ786_09485, JZ786_15880.
3,22-Dioxochol-4-en-24-oyl-CoA <=> 3-Oxopregnene-20-carboxyl-CoA. 3,22-Dioxochol-4-en-24-oyl-CoA + CoA <=> 3-Oxopregnene-20-carboxyl-CoA + Acetyl-CoA (R13471, EC 2.3.1.16). Catalysed by acetyl-CoA acyltransferase: JZ786_08395, JZ786_09485, JZ786_15880.
3-[(3aS,4S,5R,7aS)-5-Hydroxy-7a-methyl-1-oxooctahydro-1H-inden-4-yl]-3-oxopropanoyl-CoA <=> (3aS,4S,5R,7aS)-5-Hydroxy-7a-methyl-1-oxooctahydro-1H-indene-4-carboxyl-CoA + Acetyl-CoA. 3-[(3aS,4S,5R,7aS)-5-Hydroxy-7a-methyl-1-oxooctahydro-1H-inden-4-yl]-3-oxopropanoyl-CoA + CoA <=> (3aS,4S,5R,7aS)-5-Hydroxy-7a-methyl-1-oxooctahydro-1H-indene-4-carboxyl-CoA + Acetyl-CoA (R13479, EC 2.3.1.16). Catalysed by acetyl-CoA acyltransferase: JZ786_08395, JZ786_09485, JZ786_15880.
9-Carboxy-6-methyl-3,7-dioxononanoyl-CoA <=> 7-Carboxy-4-methyl-5-oxoheptanoyl-CoA. 9-Carboxy-6-methyl-3,7-dioxononanoyl-CoA + CoA <=> 7-Carboxy-4-methyl-5-oxoheptanoyl-CoA + Acetyl-CoA (R13483, EC 2.3.1.16). Catalysed by acetyl-CoA acyltransferase: JZ786_08395, JZ786_09485, JZ786_15880.

[Other genes on the map]
JZ786_21050: cupin domain-containing protein [K26933; EC 4.2.99.25]

[Modules complete in this genome]
Ectoine biosynthesis, aspartate => ectoine (M00033)
Pentose phosphate pathway (Pentose phosphate cycle) (M00004)
Pentose phosphate pathway, oxidative phase, glucose-6P => ribulose-5P (M00006)
Pentose phosphate pathway, non-oxidative phase, fructose-6P => ribose-5P (M00007)
CAM (Crassulacean acid metabolism), dark (M00168)
Methylcitrate cycle (M00982)

[Related pathways]
Glycolysis / Gluconeogenesis; Citrate cycle (TCA cycle); Pentose phosphate pathway; Fructose and mannose metabolism; Ascorbate and aldarate metabolism; Purine metabolism; Glycine, serine and threonine metabolism; Lysine biosynthesis; Lysine degradation; Tyrosine metabolism; Phenylalanine metabolism; Chlorocyclohexane and chlorobenzene degradation; Benzoate degradation; Fluorobenzoate degradation; Inositol phosphate metabolism; Pyruvate metabolism; Toluene degradation; Chloroalkane and chloroalkene degradation; Naphthalene degradation; Aminobenzoate degradation; Glyoxylate and dicarboxylate metabolism; Styrene degradation; Methane metabolism; Carbon fixation by Calvin cycle; Other carbon fixation pathways; Vitamin B6 metabolism; Nicotinate and nicotinamide metabolism; Pinene, camphor and geraniol degradation; Nitrogen metabolism; Sulfur metabolism; Caprolactam degradation
